biotin biosynthesis I in Carnobacterium maltaromaticum
Subsystem of Carnobacterium_maltaromaticum_A40_bc84__testmultiplegenomes.RAST.fbamodel (TheMEMOLab/SalmonMicrobialGenomeAtlas_SMGA), a genome-scale metabolic model of Carnobacterium maltaromaticum. It holds 6 reactions and 5 genes.
The model file names no subsystems; reactions are grouped by the subsystem or pathway that their identifiers have in BiGG, VMH, KEGG or MetaCyc, so a group may be only a fragment of its pathway.

1. 3 oxo glutaryl acp methyl ester synthase
   Malonyl-acyl-carrierprotein- + Malonyl-acp-methyl-ester <-> CO2 + ACP + 3-Ketoglutaryl-ACP-methyl-ester  (cytosol_0)
   Genes: Carnobacterium_maltaromaticum_A40_bc84__testmultiplegenomes.RAST.CDS.2308 or Carnobacterium_maltaromaticum_A40_bc84__testmultiplegenomes.RAST.CDS.2307

2. 3-oxo-glutaryl-[acp] methyl ester reductase, EC 1.1.1.100
   NADPH + H+ + 3-Ketoglutaryl-ACP-methyl-ester <-> NADP + 3-Hydroxyglutaryl-ACP-methyl-ester  (cytosol_0)
   Genes: Carnobacterium_maltaromaticum_A40_bc84__testmultiplegenomes.RAST.CDS.2309

3. RXN-11477, EC 4.2.1.59
   3-Hydroxyglutaryl-ACP-methyl-ester -> H2O + Enoylglutaryl-ACP-methyl-esters  (cytosol_0)
   Genes: Carnobacterium_maltaromaticum_A40_bc84__testmultiplegenomes.RAST.CDS.2305

4. RXN-11478, EC 1.3.1.10
   NADPH + H+ + Enoylglutaryl-ACP-methyl-esters <-> NADP + Glutaryl-ACP-methyl-esters  (cytosol_0)
   Genes: Carnobacterium_maltaromaticum_A40_bc84__testmultiplegenomes.RAST.CDS.2725

5. 3-oxo-pimeloyl-[acp] methyl ester reductase, EC 1.1.1.100
   NADPH + H+ + 3-Ketopimeloyl-ACP-methyl-esters <-> NADP + 3-hydroxypimeloyl-ACP-methyl-esters  (cytosol_0)
   Genes: Carnobacterium_maltaromaticum_A40_bc84__testmultiplegenomes.RAST.CDS.2309

6. RXN-11481, EC 4.2.1.59
   3-hydroxypimeloyl-ACP-methyl-esters -> H2O + Enoylpimeloyl-ACP-methyl-esters  (cytosol_0)
   Genes: Carnobacterium_maltaromaticum_A40_bc84__testmultiplegenomes.RAST.CDS.2305

Genes: Carnobacterium_maltaromaticum_A40_bc84__testmultiplegenomes.RAST.CDS.2309, Carnobacterium_maltaromaticum_A40_bc84__testmultiplegenomes.RAST.CDS.2305, Carnobacterium_maltaromaticum_A40_bc84__testmultiplegenomes.RAST.CDS.2725, Carnobacterium_maltaromaticum_A40_bc84__testmultiplegenomes.RAST.CDS.2308, Carnobacterium_maltaromaticum_A40_bc84__testmultiplegenomes.RAST.CDS.2307